2702.94 (emmamglass/bacterialvaginosis_interactions): Ubiquinone and other terpenoid-quinone biosynthesis
Organism: Gardnerella vaginalis
8 reactions and 6 genes.
The model file names no subsystems; reactions are grouped by the subsystem or pathway that their identifiers have in BiGG, VMH, KEGG or MetaCyc, so a group may be only a fragment of its pathway.
The model names genes by KEGG entries, such as stf:Ssal_02068. These are probably homologs, not this organism's own genes.

1. R08774, EC 2.1.1.201
   2-Polyprenyl-6-methoxy-1,4-benzoquinone + S-Adenosyl-L-methionine <-> 2-Polyprenyl-3-methyl-6-methoxy-1,4-benzoquinone + S-Adenosyl-homocysteine + H+  (cytosol)
   Genes: stf:Ssal_02068

2. S-Adenosyl-L-Methione:Demethylmenaquinone Methyltransferase, EC 2.1.1.163
   2dmmq7 + S-Adenosyl-L-methionine <-> mql7 + S-Adenosyl-homocysteine + H+  (cytosol)
   Genes: stf:Ssal_02068

3. S-adenosyl-L-methione:demethylmenaquinol methyltransferase, EC 2.1.1.163
   Demethylmenaquinol + S-Adenosyl-L-methionine <-> Menaquinol + S-Adenosyl-homocysteine + H+  (cytosol)
   Genes: stf:Ssal_02068

4. Nadh:Menaquinone Oxidoreductase, EC 1.6.5.2
   NADH + H+ + mql7 <-> NAD + Menaquinol  (cytosol)
   Genes: rsp:RSP_3025

5. rxn03397_c, EC 2.1.1.201
   2-Octaprenyl-6-methoxy-1,4-benzoquinone + S-Adenosyl-L-methionine -> 2-Octaprenyl-3-methyl-6-methoxy-1,4-benzoquinone + S-Adenosyl-homocysteine + H+  (cytosol)
   Genes: stf:Ssal_02068

6. Tyrosine Transaminase, EC 2.6.1.1, 2.6.1.5, 2.6.1.57
   L-Tyrosine + 2-Oxoglutarate <-> p-hydroxyphenylpyruvate + L-Glutamate  (cytosol)
   Genes: bgx:ESN35_09405 or bgx:ESN35_02905 or mdv:C5Q96_00430

7. rxn04673, EC 2.5.1.-
   1-4-Dihydroxy-2-naphthoate + Phytyl diphosphate -> Demethylphylloquinone + CO2 + PPi + 2 H+  (cytosol)
   Genes: bpsc:BBPC_0404

8. rxn04674, EC 2.1.1.163
   Demethylphylloquinone + S-Adenosyl-L-methionine -> Vitamin K1 + S-Adenosyl-homocysteine + H+  (cytosol)
   Genes: stf:Ssal_02068